Cardiolipin Biosynthesis CL(16:0/20:2(11Z,14Z)/18:2(9Z,12Z)/14:0) (SMP0207058)

Organism: Homo sapiens
Category: Metabolic

Description
Cardiolipin (CL) is an important component of the inner mitochondrial membrane where it constitutes about 20% of the total lipid composition. It is essential for the optimal function of numerous enzymes that are involved in mitochondrial energy metabolism (Wikipedia). Cardiolipin biosynthesis occurs mainly in the mitochondria, but there also exists an alternative synthesis route for CDP-diacylglycerol that takes place in the endoplasmic reticulum. This second route may supplement this pathway. All membrane-localized enzymes are coloured dark green in the image. First, dihydroxyacetone phosphate (or glycerone phosphate) from glycolysis is used by the cytosolic enzyme glycerol-3-phosphate dehydrogenase [NAD(+)] to synthesize sn-glycerol 3-phosphate. Second, the mitochondrial outer membrane enzyme glycerol-3-phosphate acyltransferase esterifies an acyl-group to the sn-1 position of sn-glycerol 3-phosphate to form 1-acyl-sn-glycerol 3-phosphate (lysophosphatidic acid or LPA). Third, the enzyme 1-acyl-sn-glycerol-3-phosphate acyltransferase converts LPA into phosphatidic acid (PA or 1,2-diacyl-sn-glycerol 3-phosphate) by esterifying an acyl-group to the sn-2 position of the glycerol backbone. PA is then transferred to the inner mitochondrial membrane to continue cardiolipin synthesis. Fourth, magnesium-dependent phosphatidate cytidylyltransferase catalyzes the conversion of PA into CDP-diacylglycerol. Fifth, CDP-diacylglycerol--glycerol-3-phosphate 3-phosphatidyltransferase synthesizes phosphatidylglycerophosphate (PGP). Sixth, phosphatidylglycerophosphatase and protein-tyrosine phosphatase dephosphorylates PGP to form phosphatidylglycerol (PG). Last, cardiolipin synthase catalyzes the synthesis of cardiolipin by transferring a phosphatidyl group from a second CDP-diacylglycerol to PG. It requires a divalent metal cation cofactor.

Reactions among these elements
1. Dihydroxyacetone phosphate + NADH => Glycerol 3-phosphate + NAD; catalyst: Glycerol-3-phosphate dehydrogenase [NAD(+)], cytoplasmic (GPD1)
2. LysoPA(16:0/0:0) + Eicosadienoyl-CoA => Coenzyme A + PA(16:0/20:2(11Z,14Z)); catalyst: 1-Acyl-sn-glycerol-3-phosphate acyltransferase epsilon

Proteins
Glycerol-3-phosphate dehydrogenase [NAD(+)], cytoplasmic (GPD1, P21695); 1-Acyl-sn-glycerol-3-phosphate acyltransferase epsilon (AGPAT5, Q9NUQ2); Phosphatidate cytidylyltransferase 2 (CDS2, O95674); CDP-diacylglycerol--glycerol-3-phosphate 3-phosphatidyltransferase, mitochondrial (PGS1, Q32NB8); Phosphatidylglycerophosphatase and protein-tyrosine phosphatase 1 (PTPMT1, Q8WUK0); Cardiolipin synthase (CRLS1, Q9UJA2); Glycerol-3-phosphate acyltransferase

Genes in the diagram
GPAM

Metabolites
Coenzyme A; Cytidine monophosphate; Cytidine triphosphate; Dihydroxyacetone phosphate; Eicosadienoyl-CoA; Glycerol 3-phosphate; Hydrogen Ion; LysoPA(16:0/0:0); NAD; NADH; PA(16:0/20:2(11Z,14Z)); PG(16:0/16:0); Phosphate; Pyrophosphate; Water

References
PMID 16678169, PMID 21173190, PMID 22409430, PMID 18238778, PMID 16460752, PMID 24549054, PMID 7772607, PMID 14702039, PMID 17974005